A KEGG organism pathway
Organism: Citrobacter sp. XT1-2-2 (Prokaryotes > Bacteria > Enterobacteria > Citrobacter)
The steps and any description are KEGG's general ones. This genome's genes are matched to them by orthology.
Only part of this genome's gene assignments is listed here.

## Reaction sequence 1
1. beta-D-Glucose 6-phosphate => D-Glucono-1,5-lactone 6-phosphate. beta-D-Glucose 6-phosphate + NADP+ <=> D-Glucono-1,5-lactone 6-phosphate + NADPH + H+ (R02736, EC 1.1.1.363, 1.1.1.49). Catalysed by glucose-6-phosphate 1-dehydrogenase: zwf (M4I31_09905). Alternatively: beta-D-Glucose 6-phosphate + NAD+ <=> D-Glucono-1,5-lactone 6-phosphate + NADH + H+ (R10907, EC 1.1.1.363). Catalysed by glucose-6-phosphate 1-dehydrogenase: zwf.
2. D-Glucono-1,5-lactone 6-phosphate => 6-Phospho-D-gluconate. D-Glucono-1,5-lactone 6-phosphate + H2O <=> 6-Phospho-D-gluconate (R02035, EC 3.1.1.31). Catalysed by 6-phosphogluconolactonase: pgl (M4I31_15780).
3. 6-Phospho-D-gluconate => D-Ribulose 5-phosphate. 6-Phospho-D-gluconate + NADP+ <=> D-Ribulose 5-phosphate + CO2 + NADPH + H+ (R01528, EC 1.1.1.44). Catalysed by 6-phosphogluconate dehydrogenase: gndA (M4I31_08930). Alternatively: 6-Phospho-D-gluconate + NAD+ <=> D-Ribulose 5-phosphate + CO2 + NADH + H+ (R10221, EC 1.1.1.343). Catalysed by 6-phosphogluconate dehydrogenase: gndA.
4. D-Ribulose 5-phosphate <=> D-Xylulose 5-phosphate (R01529, EC 5.1.3.1). Catalysed by ribulose-phosphate 3-epimerase: rpe (M4I31_01740).
5. From the product of step 3: D-Ribulose 5-phosphate <=> D-Ribose 5-phosphate. D-Ribose 5-phosphate <=> D-Ribulose 5-phosphate (R01056, EC 5.3.1.6). Catalysed by ribose 5-phosphate isomerase A: rpiA (M4I31_04070).
6. D-Ribose 5-phosphate + D-Xylulose 5-phosphate <=> Sedoheptulose 7-phosphate + D-Glyceraldehyde 3-phosphate. Sedoheptulose 7-phosphate + D-Glyceraldehyde 3-phosphate <=> D-Ribose 5-phosphate + D-Xylulose 5-phosphate (R01641, EC 2.2.1.1). Catalysed by transketolase: tkt (M4I31_04000), tkt (M4I31_06820), M4I31_16960, M4I31_16965, M4I31_18875, M4I31_18880.
7. Sedoheptulose 7-phosphate + D-Glyceraldehyde 3-phosphate <=> D-Erythrose 4-phosphate + D-Fructose 6-phosphate (R08575, EC 2.2.1.2). Catalysed by transaldolase: tal (M4I31_20135).
8. D-Erythrose 4-phosphate + D-Xylulose 5-phosphate <=> D-Fructose 6-phosphate + D-Glyceraldehyde 3-phosphate. D-Fructose 6-phosphate + D-Glyceraldehyde 3-phosphate <=> D-Erythrose 4-phosphate + D-Xylulose 5-phosphate (R01067, EC 2.2.1.1). Catalysed by transketolase: tkt, M4I31_16960, M4I31_16965, M4I31_18875, M4I31_18880.
9. D-Fructose 6-phosphate <=> alpha-D-Glucose 6-phosphate. alpha-D-Glucose 6-phosphate <=> D-Fructose 6-phosphate (R13199, EC 5.3.1.9). Catalysed by glucose-6-phosphate isomerase: pgi (M4I31_22145); glucose-6-phosphate isomerase, archaeal: M4I31_20040, M4I31_20045.
10. alpha-D-Glucose 6-phosphate <=> beta-D-Glucose 6-phosphate (R02739, EC 5.3.1.9). Catalysed by glucose-6-phosphate isomerase: pgi; glucose-6-phosphate isomerase, archaeal: M4I31_20040, M4I31_20045.

## Reaction sequence 2
1. beta-D-Glucose 6-phosphate => D-Glucono-1,5-lactone 6-phosphate. Reaction R02736 (zwf), as in step 1 of reaction sequence 1.
2. D-Glucono-1,5-lactone 6-phosphate => 6-Phospho-D-gluconate. Reaction R02035 (pgl), as in step 2 of reaction sequence 1.
3. 6-Phospho-D-gluconate => 2-Dehydro-3-deoxy-6-phospho-D-gluconate. 6-Phospho-D-gluconate <=> 2-Dehydro-3-deoxy-6-phospho-D-gluconate + H2O (R02036, EC 4.2.1.12). Catalysed by phosphogluconate dehydratase: edd (M4I31_09910).
4. 2-Dehydro-3-deoxy-6-phospho-D-gluconate <=> D-Glyceraldehyde 3-phosphate + Pyruvate (R05605, EC 4.1.2.14). Catalysed by 2-dehydro-3-deoxyphosphogluconate aldolase / (4S)-4-hydroxy-2-oxoglutarate aldolase: kdgA (M4I31_09915); 2-dehydro-3-deoxy-phosphogluconate aldolase: M4I31_00260.

## Reaction sequence 3 (genes listed for only part of it)
1. D-Ribulose 5-phosphate + Formaldehyde <=> D-arabino-Hex-3-ulose 6-phosphate. Reaction R05338.
2. D-arabino-Hex-3-ulose 6-phosphate <=> D-Fructose 6-phosphate. Reaction R05339.
3. D-Fructose 6-phosphate => D-Fructose 1,6-bisphosphate. ATP + D-Fructose 6-phosphate <=> ADP + D-Fructose 1,6-bisphosphate (R00756, EC 2.7.1.11). Catalysed by 6-phosphofructokinase 1: pfkA (M4I31_22780); 6-phosphofructokinase 2: pfkB (M4I31_13245).
4. D-Fructose 1,6-bisphosphate <=> D-Glyceraldehyde 3-phosphate. D-Fructose 1,6-bisphosphate <=> Glycerone phosphate + D-Glyceraldehyde 3-phosphate (R01068, EC 4.1.2.13). Catalysed by fructose-bisphosphate aldolase, class II: M4I31_00440, M4I31_00445, fbaA (M4I31_04020), M4I31_21855; fructose-bisphosphate aldolase, class I: fbaB (M4I31_08485).

## Further reactions
  D-Ribose 5-phosphate <=> 5-Phospho-alpha-D-ribose 1-diphosphate. ATP + D-Ribose 5-phosphate <=> AMP + 5-Phospho-alpha-D-ribose 1-diphosphate (R01049, EC 2.7.6.1). Catalysed by ribose-phosphate pyrophosphokinase: prs (M4I31_01845), prs (M4I31_10375).
  2-Dehydro-3-deoxy-D-gluconate => 2-Dehydro-3-deoxy-6-phospho-D-gluconate. ATP + 2-Dehydro-3-deoxy-D-gluconate <=> ADP + 2-Dehydro-3-deoxy-6-phospho-D-gluconate (R01541, EC 2.7.1.45). Catalysed by 2-dehydro-3-deoxygluconokinase: M4I31_00940, M4I31_01075.
  D-Fructose 1,6-bisphosphate => D-Fructose 6-phosphate. D-Fructose 1,6-bisphosphate + H2O <=> D-Fructose 6-phosphate + Orthophosphate (R00762, EC 3.1.3.11). Catalysed by fructose-1,6-bisphosphatase II: glpX (M4I31_22735); fructose-1,6-bisphosphatase I: fbp (M4I31_21170).
  alpha-D-Glucose 6-phosphate <=> beta-D-Fructose 6-phosphate (R02740, EC 5.3.1.9). Catalysed by glucose-6-phosphate isomerase: pgi; glucose-6-phosphate isomerase, archaeal: M4I31_20040, M4I31_20045.
  D-Gluconic acid => 6-Phospho-D-gluconate. ATP + D-Gluconic acid <=> ADP + 6-Phospho-D-gluconate (R01737, EC 2.7.1.12). Catalysed by gluconokinase: gntK (M4I31_01510), idnK (M4I31_20755).
  D-Gluconic acid <=> 2-Keto-D-gluconic acid. D-Gluconic acid + NADP+ <=> 2-Keto-D-gluconic acid + NADPH + H+ (R01739, EC 1.1.1.215). Catalysed by glyoxylate/hydroxypyruvate/2-ketogluconate reductase: ghrB (M4I31_00930).
  D-Gluconic acid => 2-Keto-D-gluconic acid. D-Gluconic acid + FAD <=> 2-Keto-D-gluconic acid + FADH2 (R01741, EC 1.1.99.3). Catalysed by gluconate 2-dehydrogenase alpha chain: M4I31_14675; gluconate 2-dehydrogenase gamma chain: M4I31_14680; gluconate 2-dehydrogenase (acceptor) , cytochrome c subunit: M4I31_14670.
  D-Ribose <=> D-Ribose 5-phosphate. ATP + D-Ribose <=> ADP + D-Ribose 5-phosphate (R01051, EC 2.7.1.15). Catalysed by ribokinase: rbsK (M4I31_23815).
  alpha-D-Ribose 1-phosphate <=> D-Ribose 5-phosphate (R01057, EC 5.4.2.2, 5.4.2.7). Catalysed by phosphoglucomutase: pgm (M4I31_16170); phosphopentomutase: deoB (M4I31_20265).
  2-Deoxy-D-ribose 1-phosphate <=> 2-Deoxy-D-ribose 5-phosphate (R02749, EC 5.4.2.7). Catalysed by phosphopentomutase: deoB.
  2-Deoxy-D-ribose 5-phosphate <=> D-Glyceraldehyde 3-phosphate. 2-Deoxy-D-ribose 5-phosphate <=> D-Glyceraldehyde 3-phosphate + Acetaldehyde (R01066, EC 4.1.2.4). Catalysed by deoxyribose-phosphate aldolase: deoC (M4I31_20275).
  Deoxyribose <=> 2-Deoxy-D-ribose 5-phosphate. 2-Deoxy-D-ribose 5-phosphate + ADP <=> Deoxyribose + ATP (R02750, EC 2.7.1.15, 2.7.1.229). Catalysed by ribokinase: rbsK; deoxyribokinase: rbsK (M4I31_00140).
  D-Glucose => D-Glucono-1,5-lactone. D-Glucose + Ubiquinone <=> D-Glucono-1,5-lactone + Ubiquinol (R06620, EC 1.1.5.2). Catalysed by quinoprotein glucose dehydrogenase: M4I31_19510.
  D-Ribose 1,5-bisphosphate => 5-Phospho-alpha-D-ribose 1-diphosphate. D-Ribose 1,5-bisphosphate + ATP <=> 5-Phospho-alpha-D-ribose 1-diphosphate + ADP (R06836, EC 2.7.4.23). Catalysed by ribose 1,5-bisphosphokinase: phnN (M4I31_21800).
  2-Amino-2-deoxy-D-gluconate => D-Glucosaminate-6-phosphate. 2-Amino-2-deoxy-D-gluconate + Protein N(pi)-phospho-L-histidine <=> D-Glucosaminate-6-phosphate + Protein histidine (R10407, EC 2.7.1.203). Catalysed by D-glucosaminate PTS system EIIA component: M4I31_00235; D-glucosaminate PTS system EIIB component: M4I31_00240.
  D-Glucosaminate-6-phosphate => 2-Dehydro-3-deoxy-6-phospho-D-gluconate. D-Glucosaminate-6-phosphate <=> 2-Dehydro-3-deoxy-6-phospho-D-gluconate + Ammonia (R10408, EC 4.3.1.29). Catalysed by D-glucosaminate-6-phosphate ammonia-lyase: dgaE (M4I31_00255).

Name of this pathway: Pentose phosphate pathway - Citrobacter sp. XT1-2-2
KEGG pathway cix00030
Class: Metabolism > Carbohydrate metabolism

The pentose phosphate pathway is a process of glucose turnover that produces NADPH as reducing equivalents and pentoses as essential parts of nucleotides. There are two different phases in the pathway. One is irreversible oxidative phase in which glucose-6P is converted to ribulose-5P by oxidative decarboxylation, and NADPH is generated. The other is reversible non-oxidative phase in which phosphorylated sugars are interconverted to generate xylulose-5P, ribulose-5P, and ribose-5P. Phosphoribosyl pyrophosphate (PRPP) formed from ribose-5P is an activated compound used in the biosynthesis of histidine and purine/pyrimidine nucleotides. This pathway map also shows the Entner-Doudoroff pathway where 6-P-gluconate is dehydrated and then cleaved into pyruvate and glyceraldehyde-3P.

## Modules complete in this genome
  Glucuronate degradation, glucuronate => pyruvate + glyceraldehyde-3P (M00061)
  Pentose phosphate pathway (Pentose phosphate cycle) (M00004)
  PRPP biosynthesis, ribose-5P => PRPP (M00005)
  Pentose phosphate pathway, oxidative phase, glucose-6P => ribulose-5P (M00006)
  Pentose phosphate pathway, non-oxidative phase, fructose-6P => ribose-5P (M00007)
  Entner-Doudoroff pathway, glucose-6P => glyceraldehyde-3P + pyruvate (M00008)
  Galacturonate degradation, bacteria, galacturonate => pyruvate + glyceraldehyde-3P (M00631)
